One subsystem of 1338.85 (emmamglass/PATHGENN), a genome-scale metabolic model of Streptococcus intermedius: 6 reactions and 6 genes.
The model file names no subsystems; reactions are grouped by the subsystem or pathway that their identifiers have in BiGG, VMH, KEGG or MetaCyc, so a group may be only a fragment of its pathway.
Identifiers like pgi:PG_0425 are KEGG genes, often of other species, which seem to stand in for this genome's matching genes.

reaction | equation | compartment | EC | gene rule | PMID
S-FORMYLGLUTATHIONE-HYDROLASE-RXN | S-Formylglutathione + H2O ⇌ GSH + Formate + H+ | cytosol | 3.1.2.12 | pgi:PG_0425 | -
5,10-methylenetetrahydromethanopterin:glycine hydroxymethyltransferase | H4MPT + L-Serine ⇌ 5,10-Methylenetetrahydromethanopterin + H2O + Glycine | cytosol | 2.1.2.-, 2.1.2.1 | spei:EHW89_04350 | -
Fructose-Bisphosphate Aldolase, Putative | Glycerone-phosphate + Glyceraldehyde3-phosphate ⇌ D-fructose-1,6-bisphosphate | cytosol | 4.1.2.13 | sie:SCIM_0325 | -
Phosphofructokinase | ATP + D-fructose-6-phosphate ⇌ ADP + H+ + D-fructose-1,6-bisphosphate | cytosol | 2.7.1.11 | sie:SCIM_1064 | -
Fructose-1,6-Bisphosphatase, Putative / D-Fructose-1,6-Bisphosphate 1-Phosphohydrolase, Putative / Fbpase, Putative | H2O + D-fructose-1,6-bisphosphate ⇌ Phosphate + D-fructose-6-phosphate | cytosol | 3.1.3.11 | sie:SCIM_0688 | -
(2S)-Lactyl-2-Diphospho-5'-Guanosine:7,8-Didemethyl-8-Hydroxy-5-Deazariboflavin Lactylphosphotransferase | 7,8-didemethyl-8-hydroxy-5-deazariboflavin + lactyl-(2)-diphospho-(5')-guanosine → 10-[(2S,3S,4R)-5-{[(1S)-1-carboxylatoethyl phosphonato]oxy}-2,3,4-trihydroxypentyl]-8-hydroxy- 2,4-dioxo-2H,3H,4H,10H-pyrimido[4,5-b]quinolin-3-ide + H+ + GMP | cytosol | 2.7.8.28 | gah:GAH_01892 | -

Genes: sie:SCIM_1064, pgi:PG_0425, spei:EHW89_04350, sie:SCIM_0325, sie:SCIM_0688, gah:GAH_01892

Subsystem: Methane metabolism